AGORA2 Klebsiella pneumoniae VAKPC280: Beta-alanine metabolism
Organism: Klebsiella pneumoniae VAKPC280
8 reactions and 31 genes.
Reactions are grouped by the subsystem they have in other AGORA2 strains.

- 4-Aminobutanal + H2O + NAD+ -> 4-Aminobutanoate + 2 H+ + NADH in the cytoplasm. Aminobutyraldehyde Dehydrogenase (EC 1.2.1.-, 1.2.1.19, 1.2.1.3), encoded by HK41_RS23580 or WP_002915818.1 or WP_002901243.1 or WP_004151568.1 or WP_004150814.1 or WP_004152003.1 or HK41_RS08410 or HK41_RS12270 or WP_004151810.1 or WP_004151779.1 or WP_004151035.1 or HK41_RS14655 or HK41_RS14675 or WP_002920570.1 or WP_002913227.1 or HK41_RS21400 or WP_004884666.1 or HK41_RS17435 or HK41_RS10030.
- 4-Aminobutanal + H2O + NADP+ <-> 4-Aminobutanoate + 2 H+ + NADPH in the cytoplasm. 4-Aminobutyraldehyde:nad[c]+ oxidoreductase (EC 1.2.1.3), encoded by WP_002901243.1 or WP_002915818.1 or HK41_RS23580 or WP_004151035.1 or WP_004151779.1 or WP_004151810.1 or HK41_RS12270 or HK41_RS08410 or WP_004152003.1 or WP_004150814.1 or WP_004151568.1.
- L-aspartate + H+ -> beta-alanine + CO2 in the cytoplasm. Aspartate 1-Decarboxylase (EC 4.1.1.11, 4.1.1.15), encoded by WP_002888834.1 or HK41_RS25085 or WP_002916576.1.
- Anserine + H2O <-> 3-Methylhistidine + beta-alanine in the cytoplasm. beta-Alanyl-N(pai)-methyl-L-histidine hydrolase, encoded by WP_004152060.1.
- beta-Alanopine + H2O + NAD+ <-> beta-alanine + H+ + NADH + Pyruvate in the cytoplasm. N-(D-1-carboxyethyl)-beta-alanine:NAD+ oxidoreductase(beta-alanine-forming), encoded by WP_002888320.1 or WP_002894255.1 or HK41_RS15565 or HK41_RS0126120.
- H2O + N-Acetyl-beta-alanine <-> Acetate + beta-alanine in the cytoplasm. N-Acetyl-beta-alanine amidohydrolase, encoded by HK41_RS23125 or WP_002894747.1.
- beta-Alanyl-CoA <-> H+ + Ammonium + acryloyl-CoA(4-) in the cytoplasm. beta-Alanyl-CoA cmmonia-lyase, encoded by HK41_RS06675 or WP_004146283.1.
- beta-Aminopropion aldehyde + H2O + NAD+ -> beta-alanine + 2 H+ + NADH in the cytoplasm. Beta-Aminopropion Aldehyde:NAD+ Oxidoreductase, encoded by HK41_RS12270 or WP_004151035.1 or WP_004151810.1 or WP_004151779.1 or WP_004151568.1 or WP_004150814.1 or HK41_RS08410 or WP_004152003.1 or WP_002915818.1 or WP_002901243.1 or HK41_RS23580 or HK41_RS10030.

Genes: HK41_RS23580, WP_002915818.1, WP_002901243.1, WP_004151568.1, WP_004150814.1, WP_004152003.1, HK41_RS08410, HK41_RS12270, WP_004151810.1, WP_004151779.1, WP_004151035.1, HK41_RS14655, HK41_RS14675, WP_002920570.1, WP_002913227.1, HK41_RS21400, WP_004884666.1, HK41_RS17435, HK41_RS10030, WP_002888834.1, HK41_RS25085, WP_002916576.1, HK41_RS06675, WP_004146283.1, WP_004152060.1, WP_002888320.1, WP_002894255.1, HK41_RS15565, HK41_RS0126120, HK41_RS23125, WP_002894747.1